AGORA2 Helicobacter pylori GAM210Bi: Heme synthesis
Organism: Helicobacter pylori GAM210Bi
8 reactions and 8 genes.
Reactions are grouped by the subsystem they have in other AGORA2 strains.

- Fe2+ + Protoporphyrin => 2 H+ + Protoheme in the cytoplasm. Ferrochelatase, Cytosol, encoded by HMPREF1404_RS05905. MetaNetX MNXR70157.
- L-Glutamate 1-semialdehyde <=> 5-Amino-4-oxopentanoate in the cytoplasm. glutamate-1-semialdehyde aminotransferase (EC 5.4.3.8), encoded by HMPREF1404_RS04150. MetaNetX MNXR2422.
- 2 5-Amino-4-oxopentanoate => 2 H2O + H+ + Porphobilinogen in the cytoplasm. Porphobilinogen Synthase (EC 4.2.1.24), encoded by HMPREF1404_RS03485. Rhea 24067; KEGG R00036; MetaNetX MNXR103095.
- H2O + 4 Porphobilinogen => Hydroxymethylbilane + 4 Ammonium in the cytoplasm. Hydroxymethylbilane Synthase (EC 2.5.1.61, 4.3.1.8), encoded by HMPREF1404_RS03805. Rhea 13188; KEGG R00084; MetaNetX MNXR100658.
- Hydroxymethylbilane => H2O + Uroporphyrinogen III in the cytoplasm. Uroporphyrinogen-Iii Synthase (EC 4.2.1.75), encoded by HMPREF1404_RS05050 or WP_001940468.1. KEGG R03165; MetaNetX MNXR105139.
- 4 H+ + Uroporphyrinogen III => 4 CO2 + Coproporphyrinogen III in the cytoplasm. Uroporphyrinogen Decarboxylase (Uroporphyrinogen Iii) (EC 4.1.1.37), encoded by HMPREF1404_RS07965. KEGG R03197; MetaNetX MNXR105140.
- Coproporphyrinogen III + 2 H+ + O2 => 2 CO2 + 2 H2O + Protoporphyrinogen IX in the cytoplasm. Coproporphyrinogen Oxidase (O2 Required) (EC 1.3.3.3), encoded by HMPREF1404_RS05060. Rhea 18260; KEGG R03220; MetaNetX MNXR96880.
- UroporphyrinogenI + 4 H+ => 4 CO2 + Coproporphyrinogen I in the cytoplasm. uroporphyrinogen decarboxylase (uroporphyrinogen I) (EC 4.1.1.37), encoded by HMPREF1404_RS07965. MetaNetX MNXR5289.

Genes: HMPREF1404_RS05060, HMPREF1404_RS05905, HMPREF1404_RS04150, HMPREF1404_RS03805, HMPREF1404_RS03485, HMPREF1404_RS05050, WP_001940468.1, HMPREF1404_RS07965